One subsystem of AGORA2 Edwardsiella tarda C07 087, a genome-scale metabolic model of Edwardsiella tarda C07 087, version 2.01: 17 reactions and 21 genes.

1. NAD diphosphatase, EC 3.6.1.22, 3.6.1.9
   H2O + NAD+ => AMP + 2 H+ + NMN  (cytosol)
   Genes: WP_015462490.1

2. nicotinamide-nucleotide adenylyltransferase, EC 2.7.7.1, 2.7.7.18
   ATP + H+ + NMN => NAD+ + Diphosphate  (cytosol)
   Genes: ETAC_RS12680

3. NMN phosphatase, EC 3.1.3.2
   ADP + H+ + NMN => ATP + N-Ribosylnicotinamide  (cytosol)
   Genes: ETAC_RS02890

4. Purine-Nucleoside Phosphorylase, EC 2.4.2.-, 2.4.2.1
   phosphate + N-Ribosylnicotinamide <=> H+ + Nicotinamide + alpha-D-Ribose 1-phosphate  (cytosol)
   Genes: ETAC_RS02425 or ETAC_RS14385 or (deoD [WP_012847361.1] or WP_015462197.1)

5. nicotinamidase, EC 3.5.1.19
   H2O + Nicotinamide => Nicotinate + Ammonium  (cytosol)
   Genes: ETAC_RS07020

6. NAPRTase, EC 2.4.2.11
   H+ + Nicotinate + 5-Phospho-alpha-D-ribose 1-diphosphate => Nicotinate D-ribonucleotide + Diphosphate  (cytosol)
   Genes: ETAC_RS05940 or WP_015461250.1

7. Nicotinate-Nucleotide Adenylyltransferase, EC 2.7.7.1, 2.7.7.18
   ATP + H+ + Nicotinate D-ribonucleotide => Deamino-NAD+ + Diphosphate  (cytosol)
   Genes: ETAC_RS12680 or ETAC_RS12680

8. NAD synthase (nh3), EC 6.3.1.5, 6.3.5.1
   ATP + Deamino-NAD+ + Ammonium => AMP + H+ + NAD+ + Diphosphate  (cytosol)
   Genes: ETAC_RS03835 or WP_015461016.1

9. NAD Synthase (Glutamine-Hydrolysing), EC 6.3.5.1
   ATP + Deamino-NAD+ + L-glutamine + H2O => AMP + L-glutamate + H+ + NAD+ + Diphosphate  (cytosol)
   Genes: ETAC_RS03835 or WP_015461016.1

10. Deamino-NAD+ Nucleotidohydrolase, EC 3.6.1.9
   Deamino-NAD+ + H2O <=> AMP + 2 H+ + Nicotinate D-ribonucleotide  (cytosol)
   Genes: WP_015462490.1

11. Nicotinate-nucleotide dimethylbenzimidazole phosphoribosyltransferase, EC 2.4.2.21
   5,6-Dimethylbenzimidazole + Nicotinate D-ribonucleotide => N1-(5-Phospho-alpha-D-ribosyl)-5,6-dimethylbenzimidazole + H+ + Nicotinate  (cytosol)
   Genes: WP_015461552.1 or ETAC_RS08490

12. nucleotide phosphatase, EC 2.4.2.1
   H+ + Nicotinate + alpha-D-Ribose 1-phosphate <=> Nicotinate D-ribonucleoside + phosphate  (cytosol)
   Genes: ETAC_RS02425 or (WP_015462197.1 or deoD [WP_012847361.1])

13. Nicotinate D-Ribonucleotide Phosphohydrolase, EC 3.1.3.-, 3.1.3.5
   H2O + Nicotinate D-ribonucleotide => Nicotinate D-ribonucleoside + phosphate  (cytosol)
   Genes: ETAC_RS04965

14. NAD Kinase, EC 2.7.1.23
   ATP + NAD+ => ADP + H+ + NADP+  (cytosol)
   Genes: ETAC_RS13210

15. NAD kinase (dTTP), EC 2.7.1.23
   dTTP + NAD+ => dTDP + H+ + NADP+  (cytosol)
   Genes: ETAC_RS13210

16. Nicotinate-Nucleotide Diphosphorylase (Carboxylating), EC 2.4.2.19
   2 H+ + 5-Phospho-alpha-D-ribose 1-diphosphate + quinolinate(2-) => CO2 + Nicotinate D-ribonucleotide + Diphosphate  (cytosol)
   Genes: gpt [WP_012847660.1]

17. NAD(P) transhydrogenase (B-specific), EC 1.6.1.1
   NAD+ + NADPH <=> NADH + NADP+  (cytosol)
   Genes: ETAC_RS16785 or ETAC_RS08070 or (ETAC_RS08065 or WP_015461498.1)

Subsystem: NAD metabolism